One subsystem of AGORA2 Bacillus cereus 95, a genome-scale metabolic model of Bacillus cereus 95, version 2.01: 3 reactions and 3 genes.

reaction | equation | compartment | EC | gene rule | PMID
NADH:hydroxylamine oxidoreductase | Water + Nicotinamide adenine dinucleotide + Ammonium ⇌ 2 proton + Hydroxylamine + Nicotinamide adenine dinucleotide - reduced | cytosol | - | BCERE0016_RS16560 or WP_011198890.1 | -
nitric oxide dioxygenase | Nicotinamide adenine dinucleotide - reduced + 2 Nitric oxide + 2 O2 → proton + Nicotinamide adenine dinucleotide + 2 Nitrate | cytosol | 1.14.12.17 | 526979.3.1583_87.peg | -
nitric oxide dioxygenase | Nicotinamide adenine dinucleotide phosphate - reduced + 2 Nitric oxide + 2 O2 → proton + Nicotinamide adenine dinucleotide phosphate + 2 Nitrate | cytosol | 1.14.12.17 | 526979.3.1583_87.peg | -

Genes: BCERE0016_RS16560, WP_011198890.1, 526979.3.1583_87.peg

Subsystem: Nitrogen metabolism